Pathway: Sulfur relay system - Buchnera aphidicola APS (Acyrthosiphon pisum)
KEGG pathway buc04122
Organism: Buchnera aphidicola APS (Acyrthosiphon pisum) (Prokaryotes > Bacteria > Enterobacteria > Buchnera)
Derived from the reference map by orthology, which does not show that the pathway is active here.
Class: Genetic Information Processing > Folding, sorting and degradation

## Interactions and regulation (reference wiring, genes placed by orthology)
Key: -> activation, -| inhibition, => induced expression, =| repressed expression, --- binding, -+- dissociation, ..> indirect effect, -/- lost interaction, ... state change.
yfhO -> yhhP
yhhP -> yheN
yheN -> yheM; yccK
yccK -> trmU (binding/association)
yheL -> yheM

## Genes
yfhO (BU602): hypothetical protein [K04487; EC 2.8.1.7]
yhhP (BU447): hypothetical protein [K04085; EC 2.8.1.-]
yheL (BU530): hypothetical protein [K07237]
yheM (BU531): hypothetical protein [K07236]
yheN (BU532): hypothetical protein [K07235; EC 2.8.1.-]
yccK (BU467): hypothetical protein [K11179; EC 2.8.1.-]
trmU (BU261): tRNA (5-methylaminomethyl-2-thiouridylate)-methyltransferase [K00566; EC 2.8.1.13]
